Pathway: Fatty acid metabolism - Amycolatopsis nalaikhensis
KEGG pathway anw01212
Organism: Amycolatopsis nalaikhensis (Prokaryotes > Bacteria > Actinomycetota > Amycolatopsis)
Projected from a reference pathway through KEGG orthologs, so not all of it need apply to this organism.
Only part of this genome's gene assignments is listed here.
Class: Pathway map

beta-Oxidation (module M00087, complete in this genome):
Step 1: Palmitoyl-CoA => trans-Hexadec-2-enoyl-CoA. Palmitoyl-CoA + FAD <=> trans-Hexadec-2-enoyl-CoA + FADH2 (R01279, EC 1.3.3.6, 1.3.8.7). Catalysed by acyl-CoA oxidase: QP939_22150; acyl-CoA dehydrogenase: QP939_20770, QP939_23095.
Step 2: trans-Hexadec-2-enoyl-CoA <=> (S)-3-Hydroxyhexadecanoyl-CoA. (S)-3-Hydroxyhexadecanoyl-CoA <=> trans-Hexadec-2-enoyl-CoA + H2O (R04738, EC 4.2.1.17). Catalysed by 3-hydroxyacyl-CoA dehydrogenase / enoyl-CoA hydratase / 3-hydroxybutyryl-CoA epimerase: QP939_23170.
Step 3: (S)-3-Hydroxyhexadecanoyl-CoA <=> 3-Oxopalmitoyl-CoA. (S)-3-Hydroxyhexadecanoyl-CoA + NAD+ <=> 3-Oxopalmitoyl-CoA + NADH + H+ (R04737, EC 1.1.1.35). Catalysed by 3-hydroxyacyl-CoA dehydrogenase / enoyl-CoA hydratase / 3-hydroxybutyryl-CoA epimerase: QP939_23170.
Step 4: 3-Oxopalmitoyl-CoA <=> Tetradecanoyl-CoA + Acetyl-CoA. Reaction R03991.
Step 5: Tetradecanoyl-CoA => trans-Tetradec-2-enoyl-CoA. Tetradecanoyl-CoA + FAD <=> trans-Tetradec-2-enoyl-CoA + FADH2 (R03990, EC 1.3.3.6, 1.3.8.7). Catalysed by acyl-CoA oxidase: QP939_22150; acyl-CoA dehydrogenase: QP939_20770, QP939_23095.
Step 6: trans-Tetradec-2-enoyl-CoA <=> (S)-3-Hydroxytetradecanoyl-CoA. (S)-3-Hydroxytetradecanoyl-CoA <=> trans-Tetradec-2-enoyl-CoA + H2O (R04740, EC 4.2.1.17). Catalysed by 3-hydroxyacyl-CoA dehydrogenase / enoyl-CoA hydratase / 3-hydroxybutyryl-CoA epimerase: QP939_23170.
Step 7: (S)-3-Hydroxytetradecanoyl-CoA <=> 3-Oxotetradecanoyl-CoA. (S)-3-Hydroxytetradecanoyl-CoA + NAD+ <=> 3-Oxotetradecanoyl-CoA + NADH (R04739, EC 1.1.1.35). Catalysed by 3-hydroxyacyl-CoA dehydrogenase / enoyl-CoA hydratase / 3-hydroxybutyryl-CoA epimerase: QP939_23170.
Step 8: 3-Oxotetradecanoyl-CoA <=> Lauroyl-CoA + Acetyl-CoA. Reaction R03858.
Step 9: Lauroyl-CoA => 2-trans-Dodecenoyl-CoA. Lauroyl-CoA + FAD <=> 2-trans-Dodecenoyl-CoA + FADH2 (R03857, EC 1.3.3.6, 1.3.8.7). Catalysed by acyl-CoA oxidase: QP939_22150; acyl-CoA dehydrogenase: QP939_20770, QP939_23095.
Step 10: 2-trans-Dodecenoyl-CoA <=> (S)-3-Hydroxydodecanoyl-CoA. (S)-3-Hydroxydodecanoyl-CoA <=> 2-trans-Dodecenoyl-CoA + H2O (R04170, EC 4.2.1.17). Catalysed by 3-hydroxyacyl-CoA dehydrogenase / enoyl-CoA hydratase / 3-hydroxybutyryl-CoA epimerase: QP939_23170.
Step 11: (S)-3-Hydroxydodecanoyl-CoA <=> 3-Oxododecanoyl-CoA. (S)-3-Hydroxydodecanoyl-CoA + NAD+ <=> 3-Oxododecanoyl-CoA + NADH + H+ (R04741, EC 1.1.1.35). Catalysed by 3-hydroxyacyl-CoA dehydrogenase / enoyl-CoA hydratase / 3-hydroxybutyryl-CoA epimerase: QP939_23170.
Step 12: 3-Oxododecanoyl-CoA <=> Decanoyl-CoA + Acetyl-CoA. Reaction R04742.
Step 13: Decanoyl-CoA => trans-Dec-2-enoyl-CoA. Decanoyl-CoA + FAD <=> trans-Dec-2-enoyl-CoA + FADH2 (R04754, EC 1.3.3.6, 1.3.8.7). Catalysed by acyl-CoA oxidase: QP939_22150; acyl-CoA dehydrogenase: QP939_20770, QP939_23095.
Step 14: trans-Dec-2-enoyl-CoA <=> (S)-Hydroxydecanoyl-CoA. (S)-Hydroxydecanoyl-CoA <=> trans-Dec-2-enoyl-CoA + H2O (R04744, EC 4.2.1.17). Catalysed by 3-hydroxyacyl-CoA dehydrogenase / enoyl-CoA hydratase / 3-hydroxybutyryl-CoA epimerase: QP939_23170.
Step 15: (S)-Hydroxydecanoyl-CoA <=> 3-Oxodecanoyl-CoA. Reaction R04743.
Step 16: 3-Oxodecanoyl-CoA <=> Octanoyl-CoA + Acetyl-CoA. Reaction R03778.
Step 17: Octanoyl-CoA => trans-Oct-2-enoyl-CoA. Octanoyl-CoA + FAD <=> trans-Oct-2-enoyl-CoA + FADH2 (R03777, EC 1.3.3.6, 1.3.8.7). Catalysed by acyl-CoA oxidase: QP939_22150; acyl-CoA dehydrogenase: QP939_20770, QP939_23095.
Step 18: trans-Oct-2-enoyl-CoA <=> (S)-3-Hydroxyoctanoyl-CoA. (S)-3-Hydroxyoctanoyl-CoA <=> trans-Oct-2-enoyl-CoA + H2O (R04746, EC 4.2.1.17). Catalysed by 3-hydroxyacyl-CoA dehydrogenase / enoyl-CoA hydratase / 3-hydroxybutyryl-CoA epimerase: QP939_23170.
Step 19: (S)-3-Hydroxyoctanoyl-CoA <=> 3-Oxooctanoyl-CoA. (S)-3-Hydroxyoctanoyl-CoA + NAD+ <=> 3-Oxooctanoyl-CoA + NADH + H+ (R04745, EC 1.1.1.35). Catalysed by 3-hydroxyacyl-CoA dehydrogenase / enoyl-CoA hydratase / 3-hydroxybutyryl-CoA epimerase: QP939_23170.
Step 20: 3-Oxooctanoyl-CoA <=> Hexanoyl-CoA + Acetyl-CoA. Reaction R04747.
Step 21: Hexanoyl-CoA => trans-Hex-2-enoyl-CoA. Hexanoyl-CoA + FAD <=> trans-Hex-2-enoyl-CoA + FADH2 (R04751, EC 1.3.3.6, 1.3.8.7). Catalysed by acyl-CoA oxidase: QP939_22150; acyl-CoA dehydrogenase: QP939_20770, QP939_23095.
Step 22: trans-Hex-2-enoyl-CoA <=> (S)-Hydroxyhexanoyl-CoA. (S)-Hydroxyhexanoyl-CoA <=> trans-Hex-2-enoyl-CoA + H2O (R04749, EC 4.2.1.17). Catalysed by 3-hydroxyacyl-CoA dehydrogenase / enoyl-CoA hydratase / 3-hydroxybutyryl-CoA epimerase: QP939_23170.
Step 23: (S)-Hydroxyhexanoyl-CoA <=> 3-Oxohexanoyl-CoA. (S)-Hydroxyhexanoyl-CoA + NAD+ <=> 3-Oxohexanoyl-CoA + NADH + H+ (R04748, EC 1.1.1.35). Catalysed by 3-hydroxyacyl-CoA dehydrogenase / enoyl-CoA hydratase / 3-hydroxybutyryl-CoA epimerase: QP939_23170.
Step 24: 3-Oxohexanoyl-CoA <=> Butanoyl-CoA + Acetyl-CoA. Reaction R01177.
Step 25: Butanoyl-CoA <=> Crotonoyl-CoA. Butanoyl-CoA + FAD <=> FADH2 + Crotonoyl-CoA (R01175, EC 1.3.3.6, 1.3.8.7). Catalysed by acyl-CoA oxidase: QP939_22150; acyl-CoA dehydrogenase: QP939_20770, QP939_23095.
Step 26: Crotonoyl-CoA <=> (S)-3-Hydroxybutanoyl-CoA. (S)-3-Hydroxybutanoyl-CoA <=> Crotonoyl-CoA + H2O (R03026, EC 4.2.1.17). Catalysed by 3-hydroxyacyl-CoA dehydrogenase / enoyl-CoA hydratase / 3-hydroxybutyryl-CoA epimerase: QP939_23170.
Step 27: (S)-3-Hydroxybutanoyl-CoA <=> Acetoacetyl-CoA. (S)-3-Hydroxybutanoyl-CoA + NAD+ <=> Acetoacetyl-CoA + NADH + H+ (R01975, EC 1.1.1.35). Catalysed by 3-hydroxyacyl-CoA dehydrogenase / enoyl-CoA hydratase / 3-hydroxybutyryl-CoA epimerase: QP939_23170.
Step 28: Acetoacetyl-CoA <=> Acetyl-CoA. Reaction R00238.

Further reactions:
  Acetoacetyl-[acp] => (3R)-3-Hydroxybutanoyl-[acyl-carrier protein]. (3R)-3-Hydroxybutanoyl-[acyl-carrier protein] + NADP+ <=> Acetoacetyl-[acp] + NADPH + H+ (R04533, EC 1.1.1.100). Catalysed by 3-oxoacyl-[acyl-carrier protein] reductase: QP939_20690.
  3-Oxohexanoyl-[acp] => (3R)-3-Hydroxyhexanoyl-[acyl-carrier protein]. (3R)-3-Hydroxyhexanoyl-[acyl-carrier protein] + NADP+ <=> 3-Oxohexanoyl-[acp] + NADPH + H+ (R04953, EC 1.1.1.100). Catalysed by 3-oxoacyl-[acyl-carrier protein] reductase: QP939_20690.
  3-Oxooctanoyl-[acp] => (3R)-3-Hydroxyoctanoyl-[acyl-carrier protein]. (3R)-3-Hydroxyoctanoyl-[acyl-carrier protein] + NADP+ <=> 3-Oxooctanoyl-[acp] + NADPH + H+ (R04536, EC 1.1.1.100). Catalysed by 3-oxoacyl-[acyl-carrier protein] reductase: QP939_20690.
  3-Oxodecanoyl-[acp] => (3R)-3-Hydroxydecanoyl-[acyl-carrier protein]. (3R)-3-Hydroxydecanoyl-[acyl-carrier protein] + NADP+ <=> 3-Oxodecanoyl-[acp] + NADPH (R04534, EC 1.1.1.100). Catalysed by 3-oxoacyl-[acyl-carrier protein] reductase: QP939_20690.
  3-Oxododecanoyl-[acp] => (3R)-3-Hydroxydodecanoyl-[acyl-carrier protein]. (3R)-3-Hydroxydodecanoyl-[acyl-carrier protein] + NADP+ <=> 3-Oxododecanoyl-[acp] + NADPH + H+ (R04964, EC 1.1.1.100). Catalysed by 3-oxoacyl-[acyl-carrier protein] reductase: QP939_20690.
  3-Oxotetradecanoyl-[acp] => (3R)-3-Hydroxytetradecanoyl-[acyl-carrier protein]. (3R)-3-Hydroxytetradecanoyl-[acyl-carrier protein] + NADP+ <=> 3-Oxotetradecanoyl-[acp] + NADPH + H+ (R04566, EC 1.1.1.100). Catalysed by 3-oxoacyl-[acyl-carrier protein] reductase: QP939_20690.
  3-Oxohexadecanoyl-[acp] => (3R)-3-Hydroxypalmitoyl-[acyl-carrier protein]. (3R)-3-Hydroxypalmitoyl-[acyl-carrier protein] + NADP+ <=> 3-Oxohexadecanoyl-[acp] + NADPH + H+ (R04543, EC 1.1.1.100). Catalysed by 3-oxoacyl-[acyl-carrier protein] reductase: QP939_20690.
  (6Z,9Z,12Z,15Z,18Z,21Z)-Tetracosahexaenoyl-CoA => (2E,6Z,9Z,12Z,15Z,18Z,21Z)-Tetracosaheptaenoyl-CoA. (6Z,9Z,12Z,15Z,18Z,21Z)-Tetracosahexaenoyl-CoA + Oxygen <=> (2E,6Z,9Z,12Z,15Z,18Z,21Z)-Tetracosaheptaenoyl-CoA + Hydrogen peroxide (R07934, EC 1.3.3.6). Catalysed by acyl-CoA oxidase: QP939_22150.
  (6Z,9Z,12Z,15Z,18Z)-Tetracosapentaenoyl-CoA => (2E,6Z,9Z,12Z,15Z,18Z)-Tetracosahexaenoyl-CoA. (6Z,9Z,12Z,15Z,18Z)-Tetracosapentaenoyl-CoA + Oxygen <=> (2E,6Z,9Z,12Z,15Z,18Z)-Tetracosahexaenoyl-CoA + Hydrogen peroxide (R07950, EC 1.3.3.6). Catalysed by acyl-CoA oxidase: QP939_22150.
  3-Oxostearoyl-[acp] => (3R)-3-Hydroxyoctadecanoyl-[acyl-carrier protein]. 3-Oxostearoyl-[acp] + NADPH + H+ <=> (3R)-3-Hydroxyoctadecanoyl-[acyl-carrier protein] + NADP+ (R07763, EC 1.1.1.100). Catalysed by 3-oxoacyl-[acyl-carrier protein] reductase: QP939_20690.

Modules complete in this genome:
  beta-Oxidation (M00087)
